Pathway: Tyrosine metabolism - Corynebacterium diphtheriae PW8
KEGG pathway cdw00350
Organism: Corynebacterium diphtheriae PW8 (Prokaryotes > Bacteria > Actinomycetota > Corynebacterium)
Genes are placed on KEGG's reference pathway by orthology. The organism may not use every step.
Class: Metabolism > Amino acid metabolism

[Reactions]
- L-Tyrosine <=> 3-(4-Hydroxyphenyl)pyruvate. L-Tyrosine + 2-Oxoglutarate <=> 3-(4-Hydroxyphenyl)pyruvate + L-Glutamate (R00734, EC 2.6.1.9). Catalysed by histidinol-phosphate aminotransferase: CDPW8_0139, hisC (CDPW8_1554), CDPW8_1673.
- Succinate semialdehyde => Succinate. Succinate semialdehyde + NAD+ + H2O <=> Succinate + NADH + H+ (R00713, EC 1.2.1.16). Catalysed by succinate-semialdehyde dehydrogenase / glutarate-semialdehyde dehydrogenase: CDPW8_0805, CDPW8_2311.
- Succinate semialdehyde => Succinate. Succinate semialdehyde + NADP+ + H2O <=> Succinate + NADPH + H+ (R00714, EC 1.2.1.16, 1.2.1.79). Catalysed by succinate-semialdehyde dehydrogenase / glutarate-semialdehyde dehydrogenase: CDPW8_0805, CDPW8_2311.
- 3,4-Dihydroxyphenylethyleneglycol <=> 3,4-Dihydroxymandelaldehyde. 3,4-Dihydroxyphenylethyleneglycol + NAD+ <=> 3,4-Dihydroxymandelaldehyde + NADH + H+ (R04880, EC 1.1.1.1). Catalysed by alcohol dehydrogenase, propanol-preferring: adhA (CDPW8_2072).
